Pathway: Bacterial secretion system - Sphingopyxis sp. FD7
KEGG pathway spfd03070
Organism: Sphingopyxis sp. FD7 (Prokaryotes > Bacteria > Alphaproteobacteria > Sphingopyxis)
Projected from a reference pathway through KEGG orthologs, so not all of it need apply to this organism.
Only part of this genome's gene assignments is listed here.
Class: Environmental Information Processing > Membrane transport

[Genes]
SPYCA_0258: general secretion pathway protein C [K02452]
SPYCA_0259: general secretion pathway protein D [K02453]
SPYCA_0260: general secretion pathway protein E [K02454; EC 7.4.2.8]
SPYCA_0261: general secretion pathway protein F [K02455]
SPYCA_0262: general secretion pathway protein G [K02456]
SPYCA_0263: general secretion pathway protein H [K02457]
SPYCA_0264: general secretion pathway protein I [K02458]
SPYCA_0265: general secretion pathway protein J [K02459]
SPYCA_0266: general secretion pathway protein K [K02460]
SPYCA_0267: general secretion pathway protein L [K02461]
SPYCA_0268: general secretion pathway protein M [K02462]
SPYCA_1992: preprotein translocase subunit SecA [K03070; EC 7.4.2.8]
SPYCA_2782: preprotein translocase subunit SecB [K03071]
SPYCA_1659: preprotein translocase subunit SecE [K03073]
SPYCA_1846: preprotein translocase subunit SecF [K03074]
SPYCA_1070: preprotein translocase subunit SecG [K03075]
secY (SPYCA_3145): preprotein translocase subunit SecY [K03076]
ffh (SPYCA_3406): signal recognition particle subunit SRP54 [K03106; EC 3.6.5.4]
SPYCA_3402: fused signal recognition particle receptor [K03110]
tatA (SPYCA_1044): sec-independent protein translocase protein TatA [K03116]
SPYCA_1045: sec-independent protein translocase protein TatB [K03117]
SPYCA_1046: sec-independent protein translocase protein TatC [K03118]
SPYCA_1848: preprotein translocase subunit YajC [K03210]
yidC (SPYCA_0004): YidC/Oxa1 family membrane protein insertase [K03217]
SPYCA_0071: outer membrane protein [K12340]
